One subsystem of JX_bin_33_pep (JianfengLiu1/Biohydrogen_GEMs_iMeta), a genome-scale metabolic model of an organism or community that the file does not name: 3 reactions and 3 genes.
The model file names no subsystems; reactions are grouped by the subsystem or pathway that their identifiers have in BiGG, VMH, KEGG or MetaCyc, so a group may be only a fragment of its pathway.

1. MALt3r
   H+ [extracellular space] + L-Malate [cytosol] => H+ [cytosol] + L-Malate [extracellular space]
   Genes: JX_bin_33_GM000693

2. NAt6
   H+ [extracellular space] + Sodium [extracellular space] => H+ [cytosol] + Sodium [cytosol]
   Genes: JX_bin_33_GM000699

3. Major Facilitator(MFS) TCDB:2.A.1.14.6
   Sodium [extracellular space] + Phosphate [extracellular space] => Sodium [cytosol] + Phosphate [cytosol]
   Genes: JX_bin_33_GM000810

Genes: JX_bin_33_GM000693, JX_bin_33_GM000699, JX_bin_33_GM000810

Subsystem: Secondary transporters